pseudo reaction,Strigol biosynthesis in Arabidopsis thaliana
Subsystem of ArabidopsisCoreModel (emilpaulitz/PCM), a genome-scale metabolic model of Arabidopsis thaliana. It holds 1 reaction.

Boundary reactions, chloroplast, leaves the system: (2E,4E,6E)-7-Hydroxy-4-methylhepta-2,4,6-trienal.